One subsystem of AGORA2 Pseudomonas aeruginosa UCBPP PA14, a genome-scale metabolic model of Pseudomonas aeruginosa UCBPP PA14, version 2.01: 22 reactions and 12 genes.
Reactions are grouped by the subsystem they have in other AGORA2 strains.

reaction | equation | compartment | EC | gene rule | PMID
oxidoreductase | 2-Octaprenyl-3-methyl-6-methoxy-1,4-benzoquinone + Nicotinamide adenine dinucleotide phosphate - reduced + O2 => Water + Nicotinamide adenine dinucleotide phosphate + 2-Octaprenyl-3-methyl-5-hydroxy-6-methoxy-1,4-benzoquinone | cytoplasm | 1.14.13.- | 208963.12.5657_16.peg or 208963.12.788_16.peg | -
3-demethylubiquinone-9 3-o-methyltransferase | S-Adenosyl-L-methionine + 2-Octaprenyl-3-methyl-5-hydroxy-6-methoxy-1,4-benzoquinone <=> S-Adenosyl-L-homocysteine + Ubiquinone-8 | cytoplasm | 2.1.1.64 | 208963.12.1892_11.peg or 208963.12.1892_11.peg | -
S-adenosylmethione:2-demthylmenaquinone methyltransferase (menaquinone 8) | 2-Demethylmenaquinone 8 + S-Adenosyl-L-methionine <=> S-Adenosyl-L-homocysteine + proton + Menaquinone 8 | cytoplasm | - | 208963.12.5491.peg | -
Chorismate pyruvate lyase | chorismate => 4-hydroxybenzoate + Pyruvate | cytoplasm | 4.1.3.40 | 208963.12.5801_1.peg | -
Hydroxybenzoate octaprenyltransferase | 4-hydroxybenzoate + all-trans-Octaprenyl diphosphate => 3-Octaprenyl-4-hydroxybenzoate + Diphosphate | cytoplasm | 2.5.1.39 | 208963.12.5802_4.peg | -
Octaprenyl-hydroxybenzoate decarboxylase | 3-Octaprenyl-4-hydroxybenzoate + proton => 2-Octaprenylphenol + Carbon dioxide | cytoplasm | 4.1.1.- | 208963.12.5674_6.peg | -
R04987 | 2-Octaprenylphenol + proton + Nicotinamide adenine dinucleotide phosphate - reduced + O2 => 2-Octaprenyl-6-hydroxyphenol + Water + Nicotinamide adenine dinucleotide phosphate | cytoplasm | 1.14.13.- | 208963.12.5657_16.peg | -
2-octaprenyl-6-hydroxyphenol methylase | 2-Octaprenyl-6-hydroxyphenol + S-Adenosyl-L-methionine => 2-Octaprenyl-6-methoxyphenol + S-Adenosyl-L-homocysteine + proton | cytoplasm | 2.1.1.222, 2.1.1.64 | 208963.12.1892_11.peg or 208963.12.1892_11.peg | -
2-octaprenyl-6-methoxyphenol hydroxylase | 2-Octaprenyl-6-methoxyphenol + O2 => 2-Octaprenyl-6-methoxy-1,4-benzoquinone + Water | cytoplasm | 1.14.13.- | 208963.12.5659.peg | -
2-octaprenyl-6-methoxyphenol hydroxylase (anaerobic) | 2-Octaprenyl-6-methoxyphenol + 2 ATP + 3 Water + Nicotinamide adenine dinucleotide => 2-Octaprenyl-6-methoxy-1,4-benzoquinol + 2 ADP + 3 proton + Nicotinamide adenine dinucleotide - reduced + 2 hydrogenphosphate | cytoplasm | 1.14.13.- | - | -
2-Octaprenyl-6-methoxy-benzoquinol methylase | 2-Octaprenyl-6-methoxy-1,4-benzoquinol + S-Adenosyl-L-methionine => 2-Octaprenyl-3-methyl-6-methoxy- 1,4-benzoquinol + S-Adenosyl-L-homocysteine + proton | cytoplasm | 2.1.1.201 | - | -
2-Octaprenyl-3-methyl-6-methoxy-1,4-benzoquinol hydroxylase (anaerobic) | 2-Octaprenyl-3-methyl-6-methoxy- 1,4-benzoquinol + 2 ATP + 3 Water + Nicotinamide adenine dinucleotide => 2-Octaprenyl-3-methyl-5-hydroxy-6-methoxy-1,4-benzoquinol + 2 ADP + 3 proton + Nicotinamide adenine dinucleotide - reduced + 2 hydrogenphosphate | cytoplasm | 1.14.13.- | - | -
3-Dimethylubiquinonol 3-methyltransferase | 2-Octaprenyl-3-methyl-5-hydroxy-6-methoxy-1,4-benzoquinol + S-Adenosyl-L-methionine => S-Adenosyl-L-homocysteine + proton + Ubiquinol-8 | cytoplasm | 2.1.1.64 | - | -
2-Octaprenylphenol hydroxylase (anaerobic) | 2-Octaprenylphenol + 2 ATP + 3 Water + Nicotinamide adenine dinucleotide => 2-Octaprenyl-6-hydroxyphenol + 2 ADP + 3 proton + Nicotinamide adenine dinucleotide - reduced + 2 hydrogenphosphate | cytoplasm | - | - | -
2 succinyl 6 hydroxy 2 4 cyclohexadiene 1 carboxylate synthase | 2-Oxoglutarate + proton + Isochorismate <=> 2-Succinyl-6-hydroxy-2,4-cyclohexadiene-1-carboxylate + Carbon dioxide + Pyruvate | cytoplasm | 4.2.99.20, 2.2.1.9 | - | -
O-succinylbenzoate-CoA synthase | 2-Succinyl-6-hydroxy-2,4-cyclohexadiene-1-carboxylate => Water + o-Succinylbenzoate | cytoplasm | 4.2.1.- | - | -
o-succinylbenzoate-CoA ligase | ATP + Coenzyme A + o-Succinylbenzoate => AMP + Diphosphate + O-Succinylbenzoyl-CoA | cytoplasm | 6.2.1.26 | - | -
1,4-dihydroxy-2-naphthoyl-CoA synthase | proton + O-Succinylbenzoyl-CoA => 1,4-Dihydroxy-2-naphthoyl-CoA + Water | cytoplasm | - | PA14_RS15645 or WP_003088593.1 | -
1,4-dihydroxy-2-naphthoyl-CoA hydrolase | 1,4-Dihydroxy-2-naphthoyl-CoA + Water => Coenzyme A + 1,4-Dihydroxy-2-naphthoate + proton | cytoplasm | - | 208963.12.3572.peg | -
1,4-dihydroxy-2-naphthoate octaprenyltransferase | 1,4-Dihydroxy-2-naphthoate + proton + all-trans-Octaprenyl diphosphate => 2-Demethylmenaquinol 8 + Carbon dioxide + Diphosphate | cytoplasm | 2.5.1.74 | - | -
S-adenosylmethione:2-demthylmenaquinole methyltransferase (menaquinone 8) | 2-Demethylmenaquinol 8 + S-Adenosyl-L-methionine => S-Adenosyl-L-homocysteine + proton + Menaquinol 8 | cytoplasm | 2.1.1.163 | - | -
isochorismate synthase | chorismate <=> Isochorismate | cytoplasm | 5.4.99.6 | 208963.12.751.peg | -

Subsystem: Ubiquinone and other terpenoid-quinone biosynthesis